One subsystem of KBase model GCF_000015585.1, a genome-scale metabolic model of Halorhodospira halophila SL1: 7 reactions and 9 genes.
The model file names no subsystems; reactions are grouped by the subsystem or pathway that their identifiers have in BiGG, VMH, KEGG or MetaCyc, so a group may be only a fragment of its pathway.

- Phosphate + Oxaloacetate + H+ ⇌ H2O + CO2 + Phosphoenolpyruvate in the cytosol. phosphate:oxaloacetate carboxy-lyase (adding phosphate;phosphoenolpyruvate-forming) (EC 4.1.1.31), encoded by HHAL_RS11570.
- H2O + Acetylphosphate → Phosphate + Acetate + H+ in the cytosol. Acetyl phosphate phosphohydrolase (EC 3.6.1.7), encoded by HHAL_RS03620.
- H2O + (R)-S-Lactoylglutathione → GSH + H+ + D-Lactate in the cytosol. (R)-S-Lactoylglutathione hydrolase (EC 3.1.2.6), encoded by HHAL_RS07980.
- (R)-S-Lactoylglutathione ⇌ GSH + 2-Oxopropanal in the cytosol. (R)-S-Lactoylglutathione methylglyoxal-lyase (isomerizing) (EC 4.4.1.5), encoded by HHAL_RS00795 and HHAL_RS04630.
- H2O + Acetyl-CoA + Glyoxalate → CoA + H+ + L-Malate in the cytosol. acetyl-CoA:glyoxylate C-acetyltransferase (thioester-hydrolysing, carboxymethyl-forming) (EC 2.3.3.9, 4.1.3.2), encoded by HHAL_RS11355.
- NADP + L-Malate → NADPH + CO2 + Pyruvate in the cytosol. (S)-Malate:NADP+ oxidoreductase(oxaloacetate-decarboxylating) (EC 1.1.1.40), encoded by HHAL_RS05255.
- H2O + ATP + Pyruvate → Phosphate + AMP + Phosphoenolpyruvate + 3 H+ in the cytosol. ATP:pyruvate,water phosphotransferase (EC 2.7.9.2), encoded by HHAL_RS03945 and HHAL_RS01140.

Subsystem: Pyruvate metabolism